F2R14 (sirno/niche_expansion_data): Reactions with no subsystem
Organism: an organism or community that the file does not name
15 reactions and 13 genes.

1. Arsenate reductase (thioredoxin) (ASR2), EC 1.20.4.4
   Arsenate + Reduced thioredoxin => Arsenite + H2O + Oxidized thioredoxin  (cytosol)
   Genes: SEED_fig_6666666_304703_peg_2643

2. 3 hydroxyacyl CoA dehydratase  3 hydroxydodecanoyl CoA (ECOAH5_2)
   (S)-3-Hydroxydodecanoyl-CoA <=> H2O + Trans Dodec 2 enoyl CoA  (cytosol)
   Genes: SEED_fig_6666666_304703_peg_2103

3. Flavodoxin reductase (NADPH) (FLDR), EC 1.19.1.1, 1.19.1.
   H+ + NADPH + Flavodoxin (oxidized) - obsolete => NADP+ + Flavodoxin (reduced) - obsolete  (cytosol)
   Genes: SEED_fig_6666666_304703_peg_3401 or SEED_fig_6666666_304703_peg_3756 or SEED_fig_6666666_304703_peg_841

4. Glutaredoxin reductase (GRXR), EC 1.8.4.2
   Glutaredoxin (oxidized) + 2 Reduced glutathione => Glutaredoxin (reduced) + Oxidized glutathione  (cytosol)
   Genes: SEED_fig_6666666_304703_peg_169

5. 3 hydroxyacyl CoA dehydrogenase  acetoacetyl CoA (HACD1_2)
   Acetoacetyl-CoA + H+ + NADH <=> NAD+ + S 3 Hydroxybutyryl CoA  (cytosol)
   Genes: SEED_fig_6666666_304703_peg_3242

6. 3 hydroxyacyl CoA dehydratase  3 hydroxybutanoyl CoA (ECOAH1_2)
   S 3 Hydroxybutyryl CoA <=> Crotonoyl-CoA + H2O  (cytosol)
   Genes: SEED_fig_6666666_304703_peg_2103

7. IMP cyclohydrolase (ICH), EC 3.5.4.10
   5-Formamido-1-(5-phospho-D-ribosyl)imidazole-4-carboxamide => H2O + IMP  (cytosol)
   Genes: SEED_fig_6666666_304703_peg_19

8. Acetohydroxy acid isomeroreductase (KARA1i), EC 1.1.1.86
   (S)-2-Acetolactate + H+ + NADPH => (R)-2,3-Dihydroxy-3-methylbutanoate + NADP+  (cytosol)
   Genes: SEED_fig_6666666_304703_peg_1510

9. 3-ketoacyl-CoA thiolase (KAT4), EC 2.3.1.9
   3-Oxodecanoyl-CoA + CoA => Acetyl-CoA + Octanoyl-CoA (n-C8:0CoA)  (cytosol)

10. Nitrogenase (NIT1b_1)
   16 ATP + 16 H2O + 4 Ferredoxin (reduced form 4:2) + Nitrogen => 16 ADP + 6 H+ + H2 + 2 Ammonium + 16 Phosphate + 4 Ferredoxin (oxidized form 4:2)  (cytosol)
   Genes: SEED_fig_6666666_304703_peg_197

11. ECHH 0 (ECHH_0)
   H2 + 2 Ferredoxin (oxidized) 2[4Fe-4S] <=> 2 H+ + 2 Ferredoxin (reduced) 2[4Fe-4S]  (cytosol)

12. Phosphoglycerate kinase (PGK_1)
   3-Phospho-D-glyceroyl phosphate + ADP <=> 3-Phospho-D-glycerate + ATP  (cytosol)
   Genes: SEED_fig_6666666_304703_peg_1682

13. Succinyldiaminopimelate transaminase (SDPTAi), EC 2.6.1.17
   L-Glutamate + N-Succinyl-2-L-amino-6-oxoheptanedioate => 2-Oxoglutarate + N-Succinyl-LL-2,6-diaminoheptanedioate  (cytosol)
   Genes: SEED_fig_6666666_304703_peg_3844

14. Xylose isomerase (XYLI2i), EC 5.3.1.5
   D-Fructose => D-Glucose  (cytosol)
   Genes: SEED_fig_6666666_304703_peg_370

15. Biomass reaction (Growth)
   0.000215957 10-Formyltetrahydrofolate + 0.497466 L-Alanine + 0.000215957 S-Adenosyl-L-methionine + 0.286451 L-Arginine + 0.233442 L-Asparagine + 0.233442 L-Aspartate + 52.4155 ATP + 0.00504062 Calcium + 0.00504062 Chloride + 0.000557809 CoA + 9.68419e-05 Co2+ + 0.129292 CTP + 0.000686609 Cu2+ + 0.0886878 L-Cysteine + 0.0253397 DATP + 0.0261638 DCTP + 0.0261638 DGTP + 0.0253397 DTTP + 0.000215957 FAD + 0.00650293 Fe2+ + 0.00756142 Fe3+ + 0.254849 L-Glutamine + 0.254849 L-Glutamate + 0.59329 Glycine + 0.208303 GTP + 47.0666 H2O + 0.0917461 L-Histidine + 0.281354 L-Isoleucine + 0.189029 Potassium + 0.436303 L-Leucine + 0.332324 L-Lysine + 0.148832 L-Methionine + 0.00840103 Magnesium + 0.000215957 5,10-Methylenetetrahydrofolate + 0.000669178 Mn2+ + 9.68419e-05 Menaquinol 8 + 0.00177318 NAD+ + 0.000432883 NADP+ + 0.179414 L-Phenylalanine + 0.214074 L-Proline + 0.000215957 Pyridoxal 5'-phosphate + 0.000215957 Riboflavin + 0.208977 L-Serine + 0.004201 Sulfate + 0.000215957 5,6,7,8-Tetrahydrofolate + 0.000215957 Thiamine diphosphate + 0.245675 L-Threonine + 0.0550478 L-Tryptophan + 0.133541 L-Tyrosine + 0.0968419 Undecaprenyl-diphospho-N-acetylmuramoyl-(N-acetylglucosamine)-L-ala-D-glu-meso-2,6-diaminopimeloyl-D-ala-D-ala + 0.139553 UTP + 0.409798 L-Valine + 0.000330231 Zinc => 52.2462 ADP + 52.2462 H+ + 52.242 Phosphate + 0.749462 Diphosphate  (cytosol)